One subsystem of AGORA 1.03 Bacillus subtilis str. 168, a genome-scale metabolic model of Bacillus subtilis str. 168: 213 reactions and 187 genes (part 1 of 2).

reaction | equation | compartment | EC | gene rule | PMID
meso-2,6-Diaminoheptanedioate transport via proton symport, reversible | meso-2,6-Diaminoheptanedioate [extracellular space] + proton [extracellular space] ⇌ meso-2,6-Diaminoheptanedioate [cytosol] + proton [cytosol] | several | - | - | -
3-Hydroxyphenylacetate transport in via proton symport reversible | 3-Hydroxyphenylacetate [extracellular space] + proton [extracellular space] ⇌ 3-Hydroxyphenylacetate [cytosol] + proton [cytosol] | several | - | - | -
(3,4-dihydroxyphenyl)acetate transport in via proton symport reversible | (3,4-dihydroxyphenyl)acetate [extracellular space] + proton [extracellular space] ⇌ (3,4-dihydroxyphenyl)acetate [cytosol] + proton [cytosol] | several | - | - | -
3-Methyl-2-oxopentanoate transport via proton symport reversible | 3-methyl-2-oxopentanoate [extracellular space] + proton [extracellular space] ⇌ 3-methyl-2-oxopentanoate [cytosol] + proton [cytosol] | several | - | - | -
4-aminobenzoic acid transport via proton symport | 4-Aminobenzoate [extracellular space] + proton [extracellular space] → 4-Aminobenzoate [cytosol] + proton [cytosol] | several | - | - | -
4-Hydroxybenzoate transport via proton symport | 4-hydroxybenzoate [extracellular space] + proton [extracellular space] ⇌ 4-hydroxybenzoate [cytosol] + proton [cytosol] | several | - | - | -
Transport of 4-Aminobutyrate  via Proton Symport, Reversible | 4-Aminobutanoate [extracellular space] + proton [extracellular space] ⇌ 4-Aminobutanoate [cytosol] + proton [cytosol] | several | - | g.423.peg.3009 | -
Acetaldehyde Reversible Transport | acetaldehyde [extracellular space] ⇌ acetaldehyde [cytosol] | several | - | - | -
N-Acetyl-D-glucosamine transport via PEP:Pyr PTS | N-acetyl-D-glucosamine [extracellular space] + Phosphoenolpyruvate [cytosol] → N-acetyl-D-glucosamine 6-phosphate(2-) [cytosol] + pyruvate [cytosol] | several | - | g.423.peg.853 and g.423.peg.637 and g.423.peg.4048 and g.423.peg.4048 | -
R acetoin diffusion | (R)-Acetoin [extracellular space] ⇌ (R)-Acetoin [cytosol] | several | - | - | -
Acetate Reversible Transport via Proton Symport | acetate [extracellular space] + proton [extracellular space] ⇌ acetate [cytosol] + proton [cytosol] | several | - | - | -
Adenosine Transport Cnt3 | Adenosine [extracellular space] + proton [extracellular space] ⇌ Adenosine [cytosol] + proton [cytosol] | several | - | g.423.peg.3579 or g.423.peg.3636 | -
Adenosylcobalamin transport via ABC system | Adenosylcobalamin [extracellular space] + ATP [cytosol] + Water [cytosol] → Adenosylcobalamin [cytosol] + ADP [cytosol] + proton [cytosol] + hydrogenphosphate [cytosol] | several | - | g.423.peg.2991 and g.423.peg.2707 and g.423.peg.2833 | -
2-oxoglutarate reversible transport via symport | 2-Oxoglutarate [extracellular space] + proton [extracellular space] ⇌ 2-Oxoglutarate [cytosol] + proton [cytosol] | several | - | g.423.peg.4174 or (g.423.peg.2102 or g.423.peg.1076) | -
L-alanyl-L-aspartate transport via ABC system | L-alanyl-L-aspartate [extracellular space] + ATP [cytosol] + Water [cytosol] → ADP [cytosol] + L-alanyl-L-aspartate [cytosol] + proton [cytosol] + hydrogenphosphate [cytosol] | several | - | (g.423.peg.955 or g.423.peg.722 or g.423.peg.183) or (g.423.peg.980 or g.423.peg.819) or (g.423.peg.642 or g.423.peg.305) or g.423.peg.198 or (g.423.peg.874 or g.423.peg.606 or g.423.peg.426) | -
L-alanyl-L-glutamine transport via ABC system | L-alanyl-L-glutamine [extracellular space] + ATP [cytosol] + Water [cytosol] → ADP [cytosol] + L-alanyl-L-glutamine [cytosol] + proton [cytosol] + hydrogenphosphate [cytosol] | several | - | (g.423.peg.955 or g.423.peg.722 or g.423.peg.183) or (g.423.peg.819 or g.423.peg.980) or (g.423.peg.642 or g.423.peg.305) or g.423.peg.198 or (g.423.peg.426 or g.423.peg.874 or g.423.peg.606) | -
L-alanyl-L-glutamate transport via ABC system | L-alanyl-L-glutamate [extracellular space] + ATP [cytosol] + Water [cytosol] → ADP [cytosol] + L-alanyl-L-glutamate [cytosol] + proton [cytosol] + hydrogenphosphate [cytosol] | several | - | (g.423.peg.955 or g.423.peg.183 or g.423.peg.722) or (g.423.peg.819 or g.423.peg.980) or (g.423.peg.642 or g.423.peg.305) or g.423.peg.198 or (g.423.peg.606 or g.423.peg.874 or g.423.peg.426) | -
L-alanylglycine transport via ABC system | L-alanylglycine [extracellular space] + ATP [cytosol] + Water [cytosol] → ADP [cytosol] + L-alanylglycine [cytosol] + proton [cytosol] + hydrogenphosphate [cytosol] | several | - | (g.423.peg.183 or g.423.peg.722 or g.423.peg.955) or (g.423.peg.980 or g.423.peg.819) or (g.423.peg.642 or g.423.peg.305) or g.423.peg.198 or (g.423.peg.606 or g.423.peg.874 or g.423.peg.426) | -
L-alanyl-L-histidine transport via ABC system | L-alanyl-L-histidine [extracellular space] + ATP [cytosol] + Water [cytosol] → ADP [cytosol] + L-alanyl-L-histidine [cytosol] + proton [cytosol] + hydrogenphosphate [cytosol] | several | - | (g.423.peg.955 or g.423.peg.183 or g.423.peg.722) or (g.423.peg.819 or g.423.peg.980) or (g.423.peg.642 or g.423.peg.305) or g.423.peg.198 or (g.423.peg.606 or g.423.peg.874 or g.423.peg.426) | -
L-alanyl-L-leucine transport via ABC system | L-alanyl-L-leucine [extracellular space] + ATP [cytosol] + Water [cytosol] → ADP [cytosol] + L-alanyl-L-leucine [cytosol] + proton [cytosol] + hydrogenphosphate [cytosol] | several | - | (g.423.peg.722 or g.423.peg.183 or g.423.peg.955) or (g.423.peg.980 or g.423.peg.819) or (g.423.peg.305 or g.423.peg.642) or g.423.peg.198 or (g.423.peg.874 or g.423.peg.606 or g.423.peg.426) | -
L-alanyl-L-threonine transport via ABC system | L-alanyl-L-threonine [extracellular space] + ATP [cytosol] + Water [cytosol] → ADP [cytosol] + L-alanyl-L-threonine [cytosol] + proton [cytosol] + hydrogenphosphate [cytosol] | several | - | (g.423.peg.722 or g.423.peg.183 or g.423.peg.955) or (g.423.peg.819 or g.423.peg.980) or (g.423.peg.305 or g.423.peg.642) or g.423.peg.198 or (g.423.peg.426 or g.423.peg.606 or g.423.peg.874) | -
L-Alanine Reversible Transport via Proton Symport | L-alanine [extracellular space] + proton [extracellular space] ⇌ L-alanine [cytosol] + proton [cytosol] | several | - | - | -
Alanine-Sodium symporter | L-alanine [extracellular space] + Sodium [extracellular space] ⇌ L-alanine [cytosol] + Sodium [cytosol] | several | - | g.423.peg.2558 | -
Allatoin transport in via proton symport | Allantoin [extracellular space] + proton [extracellular space] ⇌ Allantoin [cytosol] + proton [cytosol] | several | - | g.423.peg.3354 or g.423.peg.3801 | -
arbutin transport via PEP:Pyr PTS | Arbutin [extracellular space] + Phosphoenolpyruvate [cytosol] → Arbutin 6-phosphate [cytosol] + pyruvate [cytosol] | several | - | g.423.peg.637 and g.423.peg.3124 and g.423.peg.853 and g.423.peg.3124 and g.423.peg.3124 | -
L-arabinose transport via ABC system | L-arabinose [extracellular space] + ATP [cytosol] + Water [cytosol] → ADP [cytosol] + L-arabinose [cytosol] + proton [cytosol] + hydrogenphosphate [cytosol] | several | 3.6.3.17 | (g.423.peg.2935 and g.423.peg.2391 and g.423.peg.2684) or (g.423.peg.3376 or g.423.peg.2958) or (g.423.peg.2018 and unknown genes | -
L-arabinose transport via proton symport | L-arabinose [extracellular space] + proton [extracellular space] ⇌ L-arabinose [cytosol] + proton [cytosol] | several | - | g.423.peg.2031 | -
L arginine transport in via proton symport | L-argininium(1+) [extracellular space] + proton [extracellular space] → L-argininium(1+) [cytosol] + proton [cytosol] | several | - | g.423.peg.1151 or g.423.peg.3864 | -
Y+Lat2 Utilized Transport | L-argininium(1+) [extracellular space] + Ornithine [cytosol] ⇌ L-argininium(1+) [cytosol] + Ornithine [extracellular space] | several | - | g.423.peg.2758 | -
arsenobetaine transport in via ABC system | Arsenobetaine [extracellular space] + ATP [cytosol] + Water [cytosol] → ADP [cytosol] + Arsenobetaine [cytosol] + proton [cytosol] + hydrogenphosphate [cytosol] | several | - | g.423.peg.2148 and g.423.peg.2420 and g.423.peg.2015 | -
arsenobetaine transport in via proton symport | Arsenobetaine [extracellular space] + proton [extracellular space] ⇌ Arsenobetaine [cytosol] + proton [cytosol] | several | - | g.423.peg.2708 | -
L-asparagine reversible transport via proton symport | L-asparagine [extracellular space] + proton [extracellular space] ⇌ L-asparagine [cytosol] + proton [cytosol] | several | - | - | -
arsenite transport via diffusion | arsenite [extracellular space] ⇌ arsenite [cytosol] | several | - | g.423.peg.3084 or g.423.peg.3304 | -
Arsenate transport via permease | arsenate [extracellular space] ⇌ arsenate [cytosol] | several | - | g.423.peg.3084 or g.423.peg.3304 | -
L-aspartate reversible transport via proton symport | L-aspartate(1-) [extracellular space] + proton [extracellular space] ⇌ L-aspartate(1-) [cytosol] + proton [cytosol] | several | - | g.423.peg.1264 and unknown gene | -
Transport of (R)-3-hydroxybutanoate [extraorganism-cytosol](passive) | (R)-3-hydroxybutyrate [extracellular space] ⇌ (R)-3-hydroxybutyrate [cytosol] | several | - | g.423.peg.3518 | -
R R butanediol transport inout via diffusion reversible | R R 2 3 Butanediol [cytosol] ⇌ R R 2 3 Butanediol [extracellular space] | several | - | - | -
Biotin transport via ABC system | ATP [cytosol] + Biotin [extracellular space] + Water [cytosol] → ADP [cytosol] + Biotin [cytosol] + proton [cytosol] + hydrogenphosphate [cytosol] | several | - | g.423.peg.2219 or g.423.peg.287 | -
butanesulfonate transport via ABC system | ATP [cytosol] + butanesulfonate [extracellular space] + Water [cytosol] → ADP [cytosol] + butanesulfonate [cytosol] + proton [cytosol] + hydrogenphosphate [cytosol] | several | - | g.423.peg.4155 and g.423.peg.4194 and g.423.peg.4238 | -
Butyrate transport via proton symport | butyrate [extracellular space] + proton [extracellular space] → butyrate [cytosol] + proton [cytosol] | several | - | - | -
Calcium transport via proton antiport, irreversible | calcium(2+) [extracellular space] + proton [cytosol] → calcium(2+) [cytosol] + proton [extracellular space] | several | - | g.423.peg.4232 | -
Cob(1)alamin transport via ABC system | ATP [cytosol] + Cob(I)alamin [extracellular space] + Water [cytosol] → ADP [cytosol] + Cob(I)alamin [cytosol] + proton [cytosol] + hydrogenphosphate [cytosol] | several | 3.6.3.33 | g.423.peg.2833 and g.423.peg.2707 and g.423.peg.2991 and unknown gene | -
Cob(II)alamin transport via ABC system | ATP [cytosol] + Cob(II)alamin [extracellular space] + Water [cytosol] → ADP [cytosol] + Cob(II)alamin [cytosol] + proton [cytosol] + hydrogenphosphate [cytosol] | several | - | g.423.peg.2833 and g.423.peg.2991 and g.423.peg.2707 | -
cadmium transport out via ABC system | ATP [cytosol] + Cadmium [cytosol] + Water [cytosol] → ADP [cytosol] + Cadmium [extracellular space] + proton [cytosol] + hydrogenphosphate [cytosol] | several | 3.6.3.3, 3.6.3.46 | g.423.peg.2193 or g.423.peg.2097 | -
cadmium transport out via antiport, reversible | Cadmium [cytosol] + proton [extracellular space] + potassium [extracellular space] ⇌ Cadmium [extracellular space] + proton [cytosol] + potassium [cytosol] | several | - | g.423.peg.1911 | -
potassium transport via uniport reversible (facilitated diffusion) | potassium [extracellular space] ⇌ potassium [cytosol] | several | - | g.423.peg.4059 or g.423.peg.602 | -
potassium proton antiporter irreversible | proton [extracellular space] + potassium [cytosol] → proton [cytosol] + potassium [extracellular space] | several | - | g.423.peg.2215 or g.423.peg.139 or (g.423.peg.2074 or g.423.peg.31) | -
Zinc transport out via antiport | proton [extracellular space] + potassium [extracellular space] + Zinc [cytosol] ⇌ proton [cytosol] + potassium [cytosol] + Zinc [extracellular space] | several | - | g.423.peg.1911 | -
zinc transport via ABC system | ATP [cytosol] + Water [cytosol] + Zinc [extracellular space] → ADP [cytosol] + proton [cytosol] + hydrogenphosphate [cytosol] + Zinc [cytosol] | several | 3.6.3.5 | g.423.peg.2209 and g.423.peg.2942 and unknown gene | -
cellobiose transport via PEPPyr PTS | cellobiose [extracellular space] + Phosphoenolpyruvate [cytosol] → 6-Phospho-beta-D-glucosyl-(1,4)-D-glucose [cytosol] + pyruvate [cytosol] | several | - | ((g.423.peg.3389 or g.423.peg.3281) and (g.423.peg.3270 or g.423.peg.3742)) or g.423.peg.3401 | -
L-cysteinylglycine transport via ABC system | ATP [cytosol] + L-cysteinylglycine [extracellular space] + Water [cytosol] → ADP [cytosol] + L-cysteinylglycine [cytosol] + proton [cytosol] + hydrogenphosphate [cytosol] | several | - | (g.423.peg.183 or g.423.peg.722 or g.423.peg.955) or (g.423.peg.980 or g.423.peg.819) or (g.423.peg.305 or g.423.peg.642) or g.423.peg.198 or (g.423.peg.426 or g.423.peg.874 or g.423.peg.606) | -
choline transport via ABC system | ATP [cytosol] + Choline [extracellular space] + Water [cytosol] → ADP [cytosol] + Choline [cytosol] + proton [cytosol] + hydrogenphosphate [cytosol] | several | - | (g.423.peg.2673 and (g.423.peg.2802 or g.423.peg.2495) and (g.423.peg.2839 or g.423.peg.2602) and (g.423.peg.2331 or g.423.peg.2128)) or g.423.peg.2076 | -
Choline ABC transport | ATP [cytosol] + Choline sulfate [extracellular space] + Water [cytosol] → ADP [cytosol] + Choline sulfate [cytosol] + proton [cytosol] + hydrogenphosphate [cytosol] | several | - | ((g.423.peg.2602 or g.423.peg.2839) and (g.423.peg.2128 or g.423.peg.2331) and g.423.peg.2673 and (g.423.peg.2495 or g.423.peg.2802)) or g.423.peg.2076 | -
citrate-ca2[c]:H+ symporter irreversible | calcium(2+) [extracellular space] + Citrate [extracellular space] + proton [extracellular space] → calcium(2+) [cytosol] + Citrate [cytosol] + proton [cytosol] | several | - | g.423.peg.3619 | -
citrate transport in via proton symport | Citrate [extracellular space] + proton [extracellular space] → Citrate [cytosol] + proton [cytosol] | several | - | - | -
CO2 Transporter via Diffusion | carbon dioxide [extracellular space] ⇌ carbon dioxide [cytosol] | several | - | unknown gene | -
cobalt transport in/out via permease (no H+) | Co2+ [cytosol] ⇌ Co2+ [extracellular space] | several | - | g.423.peg.4265 | -
L-carnitine transport via ABC system | ATP [cytosol] + L-Carnitine [extracellular space] + Water [cytosol] → ADP [cytosol] + L-Carnitine [cytosol] + proton [cytosol] + hydrogenphosphate [cytosol] | several | - | (g.423.peg.2602 or g.423.peg.2839) and (g.423.peg.2331 or g.423.peg.2128) and (g.423.peg.2495 or g.423.peg.2802) and g.423.peg.2673 | -
chromate transport out via proton antiport | chromate [cytosol] + proton [extracellular space] ⇌ chromate [extracellular space] + proton [cytosol] | several | - | g.423.peg.3363 or g.423.peg.3759 | -
cytosine transport in via proton symport | cytosine [extracellular space] + proton [extracellular space] → cytosine [cytosol] + proton [cytosol] | several | - | g.423.peg.3354 | -
Crotono-betaine ABC transport | ATP [cytosol] + crotonobetaine [extracellular space] + Water [cytosol] → ADP [cytosol] + crotonobetaine [cytosol] + proton [cytosol] + hydrogenphosphate [cytosol] | several | - | g.423.peg.2148 and g.423.peg.2015 and g.423.peg.2420 | -
L-cysteine reversible transport via proton symport | L-cysteine [extracellular space] + proton [extracellular space] ⇌ L-cysteine [cytosol] + proton [cytosol] | several | - | - | -
Cytidine Transport in via Proton Symport, Reversible | Cytidine [extracellular space] + proton [extracellular space] ⇌ Cytidine [cytosol] + proton [cytosol] | several | - | g.423.peg.3636 or g.423.peg.3579 | -
deoxyadenosine transport in via proton symport reversible | 2-deoxyadenosine [extracellular space] + proton [extracellular space] ⇌ 2-deoxyadenosine [cytosol] + proton [cytosol] | several | - | unknown gene and (g.423.peg.3579 or g.423.peg.3636) | -
D-Alanine Transport via Proton Symport | D-alanine [extracellular space] + proton [extracellular space] ⇌ D-alanine [cytosol] + proton [cytosol] | several | - | (g.423.peg.2625 or g.423.peg.3980 or g.423.peg.2829) or ((g.423.peg.3980 or g.423.peg.2829 or g.423.peg.2625) and unknown gene) | -
deoxycytidine transport in via proton symport reversible | Deoxycytidine [extracellular space] + proton [extracellular space] ⇌ Deoxycytidine [cytosol] + proton [cytosol] | several | - | g.423.peg.3579 or g.423.peg.3636 | -
2-dehydro-3-deoxy-D-gluconate transport via proton symport, reversible | 2-Dehydro-3-deoxy-D-gluconate [extracellular space] + proton [extracellular space] ⇌ 2-Dehydro-3-deoxy-D-gluconate [cytosol] + proton [cytosol] | several | - | g.423.peg.1642 | -
deoxyguanosine transport in via proton symport | Deoxyguanosine [extracellular space] + proton [extracellular space] → Deoxyguanosine [cytosol] + proton [cytosol] | several | - | g.423.peg.3636 or g.423.peg.3579 | -
deoxyinosine transport in via proton symport | Deoxyinosine [extracellular space] + proton [extracellular space] → Deoxyinosine [cytosol] + proton [cytosol] | several | - | g.423.peg.3579 or g.423.peg.3636 | -
Deoxyribose transport via ABC system | ATP [cytosol] + 2-deoxy-D-ribose [extracellular space] + Water [cytosol] → ADP [cytosol] + 2-deoxy-D-ribose [cytosol] + proton [cytosol] + hydrogenphosphate [cytosol] | several | - | g.423.peg.3148 and g.423.peg.3332 and g.423.peg.3022 and g.423.peg.3374 | -
d_Serine transport via proton symport | proton [extracellular space] + D-serine [extracellular space] ⇌ proton [cytosol] + D-serine [cytosol] | several | - | g.423.peg.2625 or g.423.peg.2829 or g.423.peg.3980 | -
deoxyuridine transport in via proton symport | Deoxyuridine [extracellular space] + proton [extracellular space] → Deoxyuridine [cytosol] + proton [cytosol] | several | - | g.423.peg.3636 or g.423.peg.3579 | -
ethanesulfonate transport via ABC system | ATP [cytosol] + ethanesulfonate [extracellular space] + Water [cytosol] → ADP [cytosol] + ethanesulfonate [cytosol] + proton [cytosol] + hydrogenphosphate [cytosol] | several | - | g.423.peg.4155 and g.423.peg.4194 and g.423.peg.4238 | -
Ethanol Reversible Transport | ethanol [extracellular space] ⇌ ethanol [cytosol] | several | - | - | -
iron (II) transport via ABC system | ATP [cytosol] + Fe2+ [extracellular space] + Water [cytosol] → ADP [cytosol] + Fe2+ [cytosol] + proton [cytosol] + hydrogenphosphate [cytosol] | several | - | - | -
Fe2 NAD oxidoreductase | 2 Fe2+ + proton + Nicotinamide adenine dinucleotide ⇌ 2 Fe3+ + Nicotinamide adenine dinucleotide - reduced | cytosol | - | g.423.peg.2565 or g.423.peg.2611 | -
iron (III) transport via ABC system | ATP [cytosol] + Fe3+ [extracellular space] + Water [cytosol] → ADP [cytosol] + Fe3+ [cytosol] + proton [cytosol] + hydrogenphosphate [cytosol] | several | 3.6.3.30 | unknown gene | -
iron III transport | Fe3+ [extracellular space] → Fe3+ [cytosol] | several | - | g.423.peg.3303 and g.423.peg.3917 | -
Ferrichrome transport via ABC module | ATP [cytosol] + Ferrichrome [extracellular space] + Water [cytosol] → ADP [cytosol] + Ferrichrome [cytosol] + proton [cytosol] + hydrogenphosphate [cytosol] | several | - | (g.423.peg.4106 and g.423.peg.4177) or (g.423.peg.782 or g.423.peg.4158) | -
iron (III) dicitrate transport via ABC system | ATP [cytosol] + 2 Citrate [extracellular space] + Fe3+ [extracellular space] + Water [cytosol] → ADP [cytosol] + 2 Citrate [cytosol] + Fe3+ [cytosol] + proton [cytosol] + hydrogenphosphate [cytosol] | several | - | g.423.peg.2686 | -
formate transport in via proton symport | Formate [extracellular space] + proton [extracellular space] ⇌ Formate [cytosol] + proton [cytosol] | several | - | g.423.peg.2425 | -
D-fructose transport via PEP:Pyr PTS | D-Fructose [extracellular space] + Phosphoenolpyruvate [cytosol] → D-Fructose 1-phosphate [cytosol] + pyruvate [cytosol] | several | - | ((g.423.peg.776 or g.423.peg.2255) and g.423.peg.637 and (g.423.peg.776 or g.423.peg.2091) and g.423.peg.853 and (g.423.peg.2344 or g.423.peg.776)) or g.423.peg.2927 | -
fumarate reversible transport via symport | Fumarate [extracellular space] + proton [extracellular space] ⇌ Fumarate [cytosol] + proton [cytosol] | several | - | g.423.peg.3769 or g.423.peg.3139 | -
galactarate transport in via proton symport | D-Galactarate [extracellular space] + proton [extracellular space] ⇌ D-Galactarate [cytosol] + proton [cytosol] | several | - | g.423.peg.1820 | -
Galactitol transport via PEP:Pyr PTS | galactitol [extracellular space] + Phosphoenolpyruvate [cytosol] → Galactitol 1-phosphate [cytosol] + pyruvate [cytosol] | several | - | g.423.peg.853 and unknown gene and g.423.peg.637 and unknown genes | -
galacturonate transport in via proton symport | D-Galacturonate [cytosol] + proton [cytosol] ⇌ D-Galacturonate [extracellular space] + proton [extracellular space] | several | - | g.423.peg.909 | -
D-Galactose Transport via Proton Symport | D-Galactose [extracellular space] + 2 proton [extracellular space] ⇌ D-Galactose [cytosol] + 2 proton [cytosol] | several | - | g.423.peg.2031 | -
D-glucosamine transport via PEP:Pyr PTS | D-Glucosamine [extracellular space] + Phosphoenolpyruvate [cytosol] → D-Glucosamine 6-phosphate [cytosol] + pyruvate [cytosol] | several | - | g.423.peg.853 and g.423.peg.637 | -
gbbtn[c] ABC transport | ATP [cytosol] + gamma-butyrobetaine [extracellular space] + Water [cytosol] → ADP [cytosol] + gamma-butyrobetaine [cytosol] + proton [cytosol] + hydrogenphosphate [cytosol] | several | - | g.423.peg.2015 and g.423.peg.2420 and g.423.peg.2148 | -
Glycoaldehydye reversible transport | glycolaldehyde [extracellular space] ⇌ glycolaldehyde [cytosol] | several | - | - | -
D-gluconate transport via proton symport, reversible | D-gluconate [extracellular space] + proton [extracellular space] ⇌ D-gluconate [cytosol] + proton [cytosol] | several | - | g.423.peg.3595 or g.423.peg.1455 | -
glucarate transport in via proton symport | D-glucarate(2-) [extracellular space] + proton [extracellular space] ⇌ D-glucarate(2-) [cytosol] + proton [cytosol] | several | - | g.423.peg.1820 | -
glucuronate transport in via proton symport | D-glucuronate [extracellular space] + proton [extracellular space] ⇌ D-glucuronate [cytosol] + proton [cytosol] | several | - | g.423.peg.909 | -
D-glucose transport via ABC system | ATP [cytosol] + D-glucose [extracellular space] + Water [cytosol] → ADP [cytosol] + D-glucose [cytosol] + proton [cytosol] + hydrogenphosphate [cytosol] | several | 3.6.3.17 | (g.423.peg.2935 and g.423.peg.2391 and g.423.peg.2684) or (g.423.peg.2958 or g.423.peg.3376) | -
D-glucose transport via PEP:Pyr PTS | D-glucose [extracellular space] + Phosphoenolpyruvate [cytosol] → D-Glucose 6-phosphate [cytosol] + pyruvate [cytosol] | several | - | ((g.423.peg.278 or g.423.peg.1494) and (g.423.peg.278 or g.423.peg.1494) and (g.423.peg.1999 or g.423.peg.1494 or g.423.peg.278)) or ((g.423.peg.278 or g.423.peg.1999 or g.423.peg.1494) and (g.423.peg.1494 or g.423.peg.278) and g.423.peg.853 and g.423.peg.637 and (g.423.peg.278 or g.423.peg.1494)) | -
D-glucose transport in via proton symport | D-glucose [extracellular space] + proton [extracellular space] → D-glucose [cytosol] + proton [cytosol] | several | - | g.423.peg.286 | -
L-glutamine transport via ABC system | ATP [cytosol] + L-glutamine [extracellular space] + Water [cytosol] → ADP [cytosol] + L-glutamine [cytosol] + proton [cytosol] + hydrogenphosphate [cytosol] | several | 3.6.3.21 | unknown genes and g.423.peg.2568 | -
L-glutamine reversible transport via proton symport | L-glutamine [extracellular space] + proton [extracellular space] ⇌ L-glutamine [cytosol] + proton [cytosol] | several | - | - | -
Transport of L-Glutamine  via Sodium Symport, Reversible | L-glutamine [extracellular space] + Sodium [extracellular space] → L-glutamine [cytosol] + Sodium [cytosol] | several | - | g.423.peg.1622 | -
L-glutamate transport via proton symport, reversible | L-glutamate(1-) [extracellular space] + proton [extracellular space] ⇌ L-glutamate(1-) [cytosol] + proton [cytosol] | several | - | g.423.peg.462 or g.423.peg.1264 | -
Glycyl-L-asparagine transport via ABC system | ATP [cytosol] + Glycyl-L-asparagine [extracellular space] + Water [cytosol] → ADP [cytosol] + Glycyl-L-asparagine [cytosol] + proton [cytosol] + hydrogenphosphate [cytosol] | several | - | (g.423.peg.722 or g.423.peg.183 or g.423.peg.955) or (g.423.peg.980 or g.423.peg.819) or (g.423.peg.642 or g.423.peg.305) or g.423.peg.198 or (g.423.peg.426 or g.423.peg.874 or g.423.peg.606) | -
Glycyl-L-aspartate transport via ABC system | ATP [cytosol] + Glycyl-L-aspartate [extracellular space] + Water [cytosol] → ADP [cytosol] + Glycyl-L-aspartate [cytosol] + proton [cytosol] + hydrogenphosphate [cytosol] | several | - | (g.423.peg.722 or g.423.peg.183 or g.423.peg.955) or (g.423.peg.819 or g.423.peg.980) or (g.423.peg.305 or g.423.peg.642) or g.423.peg.198 or (g.423.peg.874 or g.423.peg.606 or g.423.peg.426) | -
Glycine betaine transport via ABC system | ATP [cytosol] + glycine betaine [extracellular space] + Water [cytosol] → ADP [cytosol] + glycine betaine [cytosol] + proton [cytosol] + hydrogenphosphate [cytosol] | several | - | (g.423.peg.2420 and g.423.peg.2015 and g.423.peg.2148) or g.423.peg.2420 | -
Glycine betaine transport via proton symport, reversible | glycine betaine [extracellular space] + proton [extracellular space] ⇌ glycine betaine [cytosol] + proton [cytosol] | several | - | g.423.peg.2708 | -
glycerol-3-phosphate transport in via proton symport | Glycerol 3-phosphate [extracellular space] + proton [extracellular space] ⇌ Glycerol 3-phosphate [cytosol] + proton [cytosol] | several | - | g.423.peg.1539 | -
Gly-Cys ABC transporter | ATP [cytosol] + Gly-Cys [extracellular space] + Water [cytosol] → ADP [cytosol] + Gly-Cys [cytosol] + proton [cytosol] + hydrogenphosphate [cytosol] | several | - | (g.423.peg.955 or g.423.peg.183 or g.423.peg.722) or (g.423.peg.980 or g.423.peg.819) or (g.423.peg.305 or g.423.peg.642) or g.423.peg.198 or (g.423.peg.874 or g.423.peg.606 or g.423.peg.426) | -

Subsystem: Transport, extracellular